Pathway: Quorum sensing - Hydrogenophaga sp. PBC
KEGG pathway hyb02024
Organism: Hydrogenophaga sp. PBC (Prokaryotes > Bacteria > Betaproteobacteria > Hydrogenophaga)
Genes are placed on KEGG's reference pathway by orthology. The organism may not use every step.
Class: Cellular Processes > Cellular community - prokaryotes

Interactions and regulation (reference wiring, genes placed by orthology):
Key: -> activation, -| inhibition, => induced expression, =| repressed expression, --- binding, -+- dissociation, ..> indirect effect, -/- lost interaction, ... state change.
Q5W_17220 [cqsA] is linked to Q5W_17210 [cqsS]/Q5W_18025 [cqsS]/Q5W_18020 [cqsS] via CAI-1
Q5W_16265 [glrK] -> Q5W_16275 [glrR] (phosphorylation)
Q5W_17205 [solR] => Q5W_10600 [qsmR]
Q5W_10600 [qsmR] => Q5W_01715 [flhC]; Q5W_01710 [flhD]

Genes:
Q5W_17220: hypothetical protein [K10915; EC 2.3.-.-]
Q5W_17210: two-component sensor histidine kinase [K10916; EC 2.7.13.3, 3.1.3.-]
Q5W_18025: hypothetical protein [K10916; EC 2.7.13.3, 3.1.3.-]
Q5W_18020: hypothetical protein [K10916; EC 2.7.13.3, 3.1.3.-]
Q5W_11735: RNA chaperone Hfq [K03666]
Q5W_21020: anthranilate synthase component I [K01657; EC 4.1.3.27]
Q5W_21015: anthranilate/aminodeoxychorismate synthase component II [K01658; EC 4.1.3.27]
Q5W_02720: 3-deoxy-7-phosphoheptulonate synthase [K01626; EC 2.5.1.54]
Q5W_16265: two-component sensor histidine kinase [K07711; EC 2.7.13.3]
Q5W_16275: two-component system response regulator GlrR [K07715]
Q5W_01710: flagellar transcriptional regulator FlhD [K02403]
Q5W_01715: transcriptional regulator FlhC [K02402]
Q5W_06165: DNA-binding response regulator [K07667]
Q5W_14730: P-type conjugative transfer ATPase TrbB [K20527; EC 7.4.2.8]
Q5W_17445: P-type conjugative transfer ATPase TrbB [K20527; EC 7.4.2.8]
Q5W_14735: conjugal transfer protein TrbC [K20528]
Q5W_17440: conjugal transfer protein TrbC [K20528]
Q5W_14740: conjugal transfer protein TrbD [K20529]
Q5W_17435: conjugal transfer protein TrbD [K20529]
Q5W_14745: conjugal transfer protein TrbE [K20530; EC 7.4.2.8]
Q5W_17430: conjugal transfer protein TrbE [K20530; EC 7.4.2.8]
Q5W_14750: P-type conjugative transfer protein TrbJ [K20266]
Q5W_17425: P-type conjugative transfer protein TrbJ [K20266]
Q5W_14755: P-type conjugative transfer protein TrbL [K07344]
Q5W_17415: P-type conjugative transfer protein TrbL [K07344]
Q5W_14760: conjugal transfer protein TrbF [K20531]
Q5W_17410: conjugal transfer protein TrbF [K20531]
Q5W_14765: P-type conjugative transfer protein TrbG [K20532]
Q5W_17405: P-type conjugative transfer protein TrbG [K20532]
Q5W_14770: conjugal transfer protein TrbI [K20533]
Q5W_17400: conjugal transfer protein TrbI [K20533]
Q5W_16695: ABC transporter substrate-binding protein [K02055]
Q5W_03775: spermidine/putrescine ABC transporter permease [K02053]
Q5W_16705: ABC transporter permease [K02053]
Q5W_03770: spermidine/putrescine ABC transporter permease [K02054]
Q5W_16700: ABC transporter permease [K02054]
Q5W_03765: polyamine ABC transporter ATP-binding protein [K02052]
Q5W_16690: Fe3+/spermidine/putrescine ABC transporter ATP-binding protein [K02052]
Q5W_01255: amino acid-binding protein [K01999]
Q5W_07445: ABC transporter permease [K01999]
Q5W_09440: amino acid-binding protein [K01999]
Q5W_09335: branched-chain amino acid ABC transporter substrate-binding protein [K01999]
Q5W_11365: amino acid ABC transporter substrate-binding protein [K01999]
Q5W_11490: ABC transporter permease [K01999]
Q5W_12630: branched chain amino acid ABC transporter substrate-binding protein [K01999]
Q5W_13625: ABC transporter permease [K01999]
Q5W_19515: branched-chain amino acid ABC transporter substrate-binding protein [K01999]
Q5W_24930: ABC transporter substrate-binding protein [K01999]
Q5W_17050: ABC transporter permease [K01999]
Q5W_19855: ABC transporter substrate-binding protein [K01999]
Q5W_17655: ABC transporter permease [K01999]
Q5W_22910: branched-chain amino acid ABC transporter substrate-binding protein [K01999]
Q5W_24260: branched-chain amino acid ABC transporter substrate-binding protein [K01999]
Q5W_00880: branched-chain amino acid ABC transporter substrate-binding protein [K01999]
Q5W_16850: ABC transporter substrate-binding protein [K01999]
Q5W_16855: ABC transporter substrate-binding protein [K01999]
Q5W_20005: hypothetical protein [K01999]
Q5W_00895: ABC transporter permease [K01997]
Q5W_01260: ABC transporter permease [K01997]
Q5W_07460: ABC transporter permease [K01997]
Q5W_05805: ABC transporter permease [K01997]
Q5W_09435: ABC transporter permease [K01997]
Q5W_09340: ABC transporter permease [K01997]
Q5W_11495: ABC transporter permease [K01997]
Q5W_11370: ABC transporter permease [K01997]
Q5W_19520: ABC transporter permease [K01997]
Q5W_17055: ABC transporter permease [K01997]
Q5W_19850: ABC transporter permease [K01997]
Q5W_16825: ABC transporter permease [K01997]
Q5W_20015: ABC transporter permease [K01997]
Q5W_17645: ABC transporter permease [K01997]
Q5W_22915: ABC transporter permease [K01997]
Q5W_24265: branched-chain amino acid ABC transporter permease [K01997]
Q5W_24910: ABC transporter permease [K01997]
Q5W_19525: hypothetical protein [K01995, K01998]
Q5W_22920: ABC transporter ATP-binding protein [K01995, K01998]
Q5W_19845: ABC transporter [K01995, K01996, K01998]
Q5W_01265: ABC transporter permease [K01998]
Q5W_00900: inner-membrane translocator [K01998]
Q5W_07465: ABC transporter permease [K01998]
Q5W_05810: ABC transporter ATP-binding protein [K01998]
Q5W_09430: branched-chain amino acid ABC transporter permease [K01998]
Q5W_09345: ABC transporter permease [K01998]
Q5W_11375: ABC transporter permease [K01998]
Q5W_11500: ABC transporter permease [K01998]
Q5W_16830: ABC transporter permease [K01998]
Q5W_17060: ABC transporter permease [K01998]
Q5W_20010: branched-chain amino acid ABC transporter permease [K01998]
Q5W_17650: ABC transporter permease [K01998]
Q5W_24270: ABC transporter ATP-binding protein [K01998]
Q5W_24915: ABC transporter permease [K01998]
livG (Q5W_00885): high-affinity branched-chain amino acid ABC transporter ATP-binding protein LivG [K01995]
Q5W_01270: branched-chain amino acid ABC transporter ATP-binding protein [K01995]
Q5W_07450: ABC transporter ATP-binding protein [K01995]
Q5W_05815: ABC transporter ATP-binding protein [K01995]
Q5W_09425: ABC transporter ATP-binding protein [K01995]
Q5W_09350: ABC transporter ATP-binding protein [K01995]
Q5W_11380: ABC transporter ATP-binding protein [K01995]
Q5W_11505: ABC transporter ATP-binding protein [K01995]
Q5W_24920: branched-chain amino acid ABC transporter ATP-binding protein [K01995]
Q5W_17040: ABC transporter ATP-binding protein [K01995]
Q5W_16835: ABC transporter ATP-binding protein [K01995]
Q5W_20025: ABC transporter ATP-binding protein [K01995]
Q5W_17640: ABC transporter ATP-binding protein [K01995]
Q5W_24275: ABC transporter ATP-binding protein [K01995]
Q5W_01275: ABC transporter ATP-binding protein [K01996]
Q5W_00890: ABC transporter ATP-binding protein [K01996]
Q5W_07455: ABC transporter ATP-binding protein [K01996]
Q5W_05820: ABC transporter ATP-binding protein [K01996]
Q5W_09420: ABC transporter ATP-binding protein [K01996]
Q5W_09355: ABC transporter ATP-binding protein [K01996]
Q5W_11385: ABC transporter ATP-binding protein [K01996]
Q5W_11510: ABC transporter ATP-binding protein [K01996]
Q5W_19530: ABC transporter ATP-binding protein [K01996]
Q5W_24925: ABC transporter ATP-binding protein [K01996]
Q5W_16840: ABC transporter ATP-binding protein [K01996]
Q5W_17045: ABC transporter ATP-binding protein [K01996]
Q5W_20030: ABC transporter ATP-binding protein [K01996]
Q5W_17660: ABC transporter ATP-binding protein [K01996]
Q5W_22925: ABC transporter ATP-binding protein [K01996]
Q5W_24280: ABC transporter ATP-binding protein [K01996]
Q5W_17205: helix-turn-helix transcriptional regulator [K19666]
Q5W_11410: long-chain fatty acid--CoA ligase [K01897; EC 6.2.1.3]
Q5W_16845: fatty-acid--CoA ligase [K01897; EC 6.2.1.3]
Q5W_20020: AMP-dependent synthetase [K01897; EC 6.2.1.3]
Q5W_17635: long-chain fatty acid--CoA ligase [K01897; EC 6.2.1.3]
Q5W_24170: long-chain fatty acid--CoA ligase [K01897; EC 6.2.1.3]
Q5W_03220: AMP-binding acetyl-CoA synthetase [K01897; EC 6.2.1.3]
Q5W_03680: long-chain acyl-CoA synthetase [K01897; EC 6.2.1.3]
Q5W_05785: hypothetical protein [K10914]
Q5W_08735: Crp/Fnr family transcriptional regulator [K10914]
Q5W_11280: Crp/Fnr family transcriptional regulator [K10914]
Q5W_04325: Crp/Fnr family transcriptional regulator [K10914]
Q5W_17630: Crp/Fnr family transcriptional regulator [K10914]
Q5W_23105: Crp/Fnr family transcriptional regulator [K10914]
Q5W_25005: cyclic nucleotide-binding protein [K10914]
Q5W_10600: IclR family transcriptional regulator [K20329]
Q5W_07285: riboflavin biosynthesis protein RibD [K11752; EC 3.5.4.26, 1.1.1.193]
Q5W_08490: multidrug transporter [K18139]
Q5W_08280: hypothetical protein [K18139]
Q5W_02040: ABC transporter substrate-binding protein [K02035]
Q5W_02055: ABC transporter substrate-binding protein [K02035]
Q5W_04310: peptide ABC transporter substrate-binding protein [K02035]
Q5W_13070: hypothetical protein [K02035]
Q5W_02045: ABC transporter permease [K02033]
Q5W_04305: peptide ABC transporter [K02033]
Q5W_13065: ABC transporter permease [K02033]
Q5W_02060: ABC transporter permease [K02034]
Q5W_04300: peptide ABC transporter permease [K02034]
Q5W_13055: ABC transporter permease [K02034]
Q5W_04295: microcin ABC transporter ATP-binding protein [K02031]
Q5W_13050: methionine ABC transporter ATP-binding protein [K02031]
Q5W_02065: methionine ABC transporter ATP-binding protein [K02031]
Q5W_02070: ABC transporter ATP-binding protein [K02032]
Q5W_23095: membrane protein insertase YidC [K03217]
Q5W_19335: hypothetical protein [K14645; EC 3.4.21.-]
Q5W_20960: preprotein translocase subunit SecE [K03073]
Q5W_13595: preprotein translocase subunit SecG [K03075]
Q5W_18375: preprotein translocase subunit SecY [K03076]
Q5W_23995: preprotein translocase subunit YajC [K03210]
Q5W_02405: preprotein translocase subunit SecA [K03070; EC 7.4.2.8]
Q5W_15585: signal recognition particle-docking protein FtsY [K03110]
Q5W_16480: protein-export chaperone SecB [K03071]
Q5W_02810: signal recognition particle protein [K03106; EC 3.6.5.4]
